NT5045 (franciscozorrilla/melanie_screen_GEMs): Purine and Pyrimidine Biosynthesis
Organism: an organism or community that the file does not name
21 reactions and 21 genes.
The model file names no subsystems; reactions are grouped by the subsystem or pathway that their identifiers have in BiGG, VMH, KEGG or MetaCyc, so a group may be only a fragment of its pathway.

reaction | equation | compartment | EC | gene rule | PMID
Adenylosuccinate synthase | L-Aspartate + GTP + IMP → N6-(1,2-Dicarboxyethyl)-AMP + GDP + 2 H+ + Phosphate | cytosol | 6.3.4.4 | NZ_NNSR01000063_1_3 | -
Adenylsuccinate lyase | N6-(1,2-Dicarboxyethyl)-AMP ⇌ AMP + Fumarate | cytosol | 4.3.2.2 | NZ_NNSR01000063_1_4 | -
Adenylosuccinate lyase | (S)-2-[5-Amino-1-(5-phospho-D-ribosyl)imidazole-4-carboxamido]succinate ⇌ 5-Amino-1-(5-Phospho-D-ribosyl)imidazole-4-carboxamide + Fumarate | cytosol | 4.3.2.2 | NZ_NNSR01000063_1_4 | -
Phosphoribosylaminoimidazolecarboxamide formyltransferase | 10-Formyltetrahydrofolate + 5-Amino-1-(5-Phospho-D-ribosyl)imidazole-4-carboxamide ⇌ 5-Formamido-1-(5-phospho-D-ribosyl)imidazole-4-carboxamide + 5,6,7,8-Tetrahydrofolate | cytosol | 2.1.2.3 | NZ_NNSR01000026_1_157 | -
IMP cyclohydrolase | H2O + IMP ⇌ 5-Formamido-1-(5-phospho-D-ribosyl)imidazole-4-carboxamide | cytosol | 3.5.4.10 | NZ_NNSR01000026_1_157 | -
Phosphoribosylglycinamide formyltransferase | 10-Formyltetrahydrofolate + N1-(5-Phospho-D-ribosyl)glycinamide ⇌ N2-Formyl-N1-(5-phospho-D-ribosyl)glycinamide + H+ + 5,6,7,8-Tetrahydrofolate | cytosol | 2.1.2.2 | NZ_NNSR01000026_1_159 | -
Phosphoribosylformylglycinamidine synthase | ATP + N2-Formyl-N1-(5-phospho-D-ribosyl)glycinamide + L-Glutamine + H2O → ADP + 2-(Formamido)-N1-(5-phospho-D-ribosyl)acetamidine + L-Glutamate + H+ + Phosphate | cytosol | 6.3.5.3 | NZ_NNSR01000041_1_4 | -
Phosphoribosylaminoimidazole synthase | ATP + 2-(Formamido)-N1-(5-phospho-D-ribosyl)acetamidine → ADP + 5-amino-1-(5-phospho-D-ribosyl)imidazole + 2 H+ + Phosphate | cytosol | 6.3.3.1 | NZ_NNSR01000026_1_160 | -
Aspartate carbamoyltransferase | L-Aspartate + Carbamoyl phosphate → N-Carbamoyl-L-aspartate + H+ + Phosphate | cytosol | 2.1.3.2 | NZ_NNSR01000063_1_8 | -
Dihydroorotase | (S)-Dihydroorotate + H2O ⇌ N-Carbamoyl-L-aspartate + H+ | cytosol | 3.5.2.3 | NZ_NNSR01000032_1_3 | -
CTP synthase (glutamine) | ATP + L-Glutamine + H2O + UTP → ADP + CTP + L-Glutamate + 2 H+ + Phosphate | cytosol | 6.3.4.2 | NZ_NNSR01000041_1_31 | -
Dihydroorotic acid (menaquinone-8) | (S)-Dihydroorotate + Menaquinone 8 → Menaquinol 8 + Orotate | cytosol | - | NZ_NNSR01000039_1_51 or (NZ_NNSR01000039_1_50 and NZ_NNSR01000039_1_51) | -
Orotate phosphoribosyltransferase | Orotidine 5'-phosphate + Diphosphate ⇌ Orotate + 5-Phospho-alpha-D-ribose 1-diphosphate | cytosol | 2.4.2.10 | NZ_NNSR01000026_1_123 | -
Glutamine phosphoribosyldiphosphate amidotransferase | L-Glutamine + H2O + 5-Phospho-alpha-D-ribose 1-diphosphate → L-Glutamate + Diphosphate + 5-Phospho-beta-D-ribosylamine | cytosol | 2.4.2.14 | NZ_NNSR01000026_1_161 or NZ_NNSR01000026_1_96 or NZ_NNSR01000063_1_5 | -
Phosphoribosylglycinamide synthase | ATP + Glycine + 5-Phospho-beta-D-ribosylamine ⇌ ADP + N1-(5-Phospho-D-ribosyl)glycinamide + H+ + Phosphate | cytosol | 6.3.4.13 | NZ_NNSR01000026_1_156 | -
Dihydoorotic acid dehydrogenase  irreversible | (S)-Dihydroorotate + O2 → Hydrogen peroxide + Orotate | cytosol | 1.3.99.11 | NZ_NNSR01000039_1_50 and NZ_NNSR01000039_1_51 | -
IMP dehydrogenase | H2O + IMP + NAD+ → H+ + NADH + Xanthosine 5'-phosphate | cytosol | 1.1.1.205 | NZ_NNSR01000016_1_67 | -
GMP synthase | ATP + L-Glutamine + H2O + Xanthosine 5'-phosphate → AMP + L-Glutamate + GMP + 2 H+ + Diphosphate | cytosol | 6.3.5.2 | NZ_NNSR01000063_1_2 | -
Guanylate kinase  GMPdATP | DATP + GMP ⇌ DADP + GDP | cytosol | 2.7.4.8 | NZ_NNSR01000063_1_41 | -
Orotidine-5'-phosphate decarboxylase | H+ + Orotidine 5'-phosphate → CO2 + UMP | cytosol | 4.1.1.23 | NZ_NNSR01000013_1_13 | -
Phosphoribosylaminoimidazolesuccinocarboxamide synthase | 5-amino-1-(5-phospho-D-ribosyl)imidazole-4-carboxylate + L-Aspartate + ATP → (S)-2-[5-Amino-1-(5-phospho-D-ribosyl)imidazole-4-carboxamido]succinate + ADP + H+ + Phosphate | cytosol | 6.3.2.6 | NZ_NNSR01000063_1_6 | -